Pathway: Pentose and glucuronate interconversions - Mycobacterium tuberculosis 7199-99
KEGG pathway mtub00040
Organism: Mycobacterium tuberculosis 7199-99 (Prokaryotes > Bacteria > Actinomycetota > Mycobacterium)
Derived from the reference map by orthology, which does not show that the pathway is active here.
Only part of this genome's gene assignments is listed here.
Class: Metabolism > Carbohydrate metabolism

Reactions:
  UDP-glucose <=> UDP-glucuronate. UDP-glucose + H2O + 2 NAD+ <=> UDP-glucuronate + 2 NADH + 2 H+ (R00286, EC 1.1.1.22). Catalysed by UDPglucose 6-dehydrogenase: MT7199_0328.
  D-Xylulose <=> D-Xylulose 5-phosphate. ATP + D-Xylulose <=> ADP + D-Xylulose 5-phosphate (R01639, EC 2.7.1.17). Catalysed by xylulokinase: MT7199_0748.
  D-Glucose 1-phosphate => UDP-glucose. UTP + D-Glucose 1-phosphate <=> Diphosphate + UDP-glucose (R00289, EC 2.7.7.9). Catalysed by UTP--glucose-1-phosphate uridylyltransferase: MT7199_1017.
  D-Ribulose 5-phosphate <=> D-Xylulose 5-phosphate (R01529, EC 5.1.3.1). Catalysed by ribulose-phosphate 3-epimerase: rpe (MT7199_1439).
  D-Ribulose 1-phosphate <=> Glycerone phosphate + Glycolaldehyde (R12696, EC 4.1.2.17). Catalysed by L-fuculose-phosphate aldolase: fucA (MT7199_0746).
